One subsystem of AL3-h (cdanielmachado/yeast_36_strains), a genome-scale metabolic model of Saccharomyces cerevisiae S288C: 94 reactions and 39 genes.
The model file names no subsystems; reactions are grouped by the subsystem or pathway that their identifiers have in BiGG, VMH, KEGG or MetaCyc, so a group may be only a fragment of its pathway.

- AMP + ATP <-> 2 ADP in the cytosol. Adenylate kinase (EC 2.7.4.3), encoded by ADK1 [YDR226W].
- AMP + GTP <-> ADP + GDP in the cytosol. Adentylate kinase (GTP) (EC 2.7.4.10, 2.7.4.4), encoded by ADK1 [YDR226W].
- AMP + ITP <-> ADP + IDP in the cytosol. Adentylate kinase (ITP), encoded by ADK1 [YDR226W].
- AMP + ITP -> ADP + IDP in the mitochondria. Adentylate kinase  ITP   mitochondrial, encoded by ADK2 [YER170W]. Closed in the default model.
- ATP -> CAMP + Diphosphate in the cytosol. Adenylate cyclase (EC 4.6.1.1), encoded by CYR1 [YJL005W].
- CAMP + H2O -> AMP + H+ in the cytosol. 3',5'-cyclic-nucleotide phosphodiesterase (EC 3.1.4.17, 3.1.4.53), encoded by PDE2 [YOR360C] or PDE1 [YGL248W].
- AMP + H2O -> Adenine + Alpha-D-Ribose 5-phosphate in the cytosol. AMP nucleosidase (EC 3.2.2.4), encoded by YBR284W or AMD1 [YML035C] or YJL070C.
- Adenine + H2O + H+ -> Hypoxanthine + Ammonium in the cytosol. Adenine deaminase (EC 3.5.4.2), encoded by AAH1 [YNL141W].
- Hypoxanthine + 5-Phospho-alpha-D-ribose 1-diphosphate -> IMP + Diphosphate in the cytosol. Hypoxanthine phosphoribosyltransferase (Hypoxanthine) (EC 2.4.2.8), encoded by HPT1 [YDR399W].
- H2O + IMP -> Inosine + Phosphate in the cytosol. 5'-nucleotidase (IMP) (EC 3.1.3.5, 3.1.3.99), encoded by ISN1 [YOR155C].
- ATP + Inosine -> ADP + H+ + IMP in the cytosol. Insosine kinase (EC 2.7.1.73), no gene assigned.
- Inosine + Phosphate <-> Hypoxanthine + Alpha-D-Ribose 1-phosphate in the cytosol. Purine-nucleoside phosphorylase (Inosine) (EC 2.4.2.1, 2.4.2.15), encoded by PNP1 [YLR209C].
- Deoxyinosine + Phosphate <-> 2-Deoxy-D-ribose 1-phosphate + Hypoxanthine in the cytosol. Purine-nucleoside phosphorylase (Deoxyinosine) (EC 2.4.2.1, 2.4.2.4), encoded by PNP1 [YLR209C].
- Deoxyuridine + Phosphate <-> 2-Deoxy-D-ribose 1-phosphate + Uracil in the cytosol. Deoxyuridine phosphorylase (EC 2.4.2.1, 2.4.2.2, 2.4.2.3), encoded by PNP1 [YLR209C].
- Deoxyadenosine + Phosphate <-> 2-Deoxy-D-ribose 1-phosphate + Adenine in the cytosol. Purine-nucleoside phosphorylase (Deoxyadenosine) (EC 2.4.2.1), encoded by PNP1 [YLR209C].
- Deoxyguanosine + Phosphate <-> 2-Deoxy-D-ribose 1-phosphate + Guanine in the cytosol. Purine-nucleoside phosphorylase (Deoxyguanosine) (EC 2.4.2.1, 2.4.2.4), encoded by PNP1 [YLR209C].
- Phosphate + Thymidine <-> 2-Deoxy-D-ribose 1-phosphate + Thymine in the cytosol. Thymidine phosphorylase (EC 2.4.2.2, 2.4.2.4), encoded by PNP1 [YLR209C].
- Guanine + H2O + H+ -> Ammonium + Xanthine in the cytosol. Guanine deaminase (EC 3.5.4.3), encoded by GUD1 [YDL238C].
- Phosphate + Xanthosine <-> Alpha-D-Ribose 1-phosphate + Xanthine in the cytosol. Purine-nucleoside phosphorylase (Xanthosine) (EC 2.4.2.-, 2.4.2.1), encoded by PNP1 [YLR209C].
- Adenosine + Phosphate <-> Adenine + Alpha-D-Ribose 1-phosphate in the cytosol. Purine-nucleoside phosphorylase (Adenosine) (EC 2.4.2.1), encoded by PNP1 [YLR209C].
- Adenine + 5-Phospho-alpha-D-ribose 1-diphosphate -> AMP + Diphosphate in the cytosol. Adenine phosphoribosyltransferase (EC 2.4.2.7, 2.4.2.8), encoded by APT1 [YML022W] or APT2 [YDR441C].
- Guanosine + Phosphate <-> Guanine + Alpha-D-Ribose 1-phosphate in the cytosol. Purine-nucleoside phosphorylase (Guanosine) (EC 2.4.2.1, 2.4.2.15), encoded by PNP1 [YLR209C].
- Guanine + 5-Phospho-alpha-D-ribose 1-diphosphate -> GMP + Diphosphate in the cytosol. Guanine phosphoribosyltransferase (EC 2.4.2.22, 2.4.2.7, 2.4.2.8), encoded by HPT1 [YDR399W].
- ATP + GMP <-> ADP + GDP in the cytosol. Guanylate kinase (GMP:ATP) (EC 2.7.4.8), encoded by GUK1 [YDR454C].
- GMP + H2O -> Guanosine + Phosphate in the cytosol. 5'-nucleotidase (GMP) (EC 3.1.3.5), no gene assigned.
- ATP + Guanosine -> ADP + GMP + H+ in the cytosol. Guanosine kinase (EC 2.7.1.73), no gene assigned.
- Phosphate + Uridine <-> Alpha-D-Ribose 1-phosphate + Uracil in the cytosol. Pyrimidine-nucleoside phosphorylase (uracil) (EC 2.4.2.2, 2.4.2.3), no gene assigned.
- 5-Phospho-alpha-D-ribose 1-diphosphate + Uracil -> Diphosphate + UMP in the cytosol. Uracil phosphoribosyltransferase (EC 2.4.2.9), encoded by FUR1 [YHR128W].
- H2O + UMP -> Phosphate + Uridine in the cytosol. 5'-nucleotidase (UMP) (EC 3.1.3.5), encoded by SDT1 [YGL224C].
- ATP + Uridine -> ADP + H+ + UMP in the cytosol. Uridine kinase  ATPUridine (EC 2.7.1.213, 2.7.1.48), encoded by URK1 [YNR012W].
- ATP + UMP <-> ADP + UDP in the cytosol. UMP kinase (EC 2.7.4.14, 2.7.4.22, 2.7.4.4), encoded by URA6 [YKL024C].
- GTP + Uridine -> GDP + H+ + UMP in the cytosol. Uridine kinase (GTP:Uridine) (EC 2.7.1.48), encoded by URK1 [YNR012W].
- 5-Phospho-alpha-D-ribose 1-diphosphate + Xanthine -> Diphosphate + Xanthosine 5'-phosphate in the cytosol. Xanthine phosphoribosyltransferase (EC 2.4.2.22, 2.4.2.8), encoded by XPT1 [YJR133W].
- H2O + Xanthosine 5'-phosphate -> Phosphate + Xanthosine in the cytosol. 5'-nucleotidase (XMP) (EC 3.1.3.5), no gene assigned.
- P1,P4-Bis(5'-adenosyl) tetraphosphate + H2O <-> 2 ADP + 2 H+ in the cytosol. Ap4A hydrolase (EC 3.6.1.41), encoded by HNT2 [YDR305C].
- ATP + 2 H2O -> AMP + 2 H+ + 2 Phosphate in the cytosol. ATP diphosphohydrolase (EC 3.6.1.5), encoded by YND1 [YER005W].
- CMP + H2O -> Cytosine + Alpha-D-Ribose 5-phosphate in the cytosol. CMP nucleosidase (EC 3.2.2.10), no gene assigned.
- Cytosine + H2O + H+ -> Ammonium + Uracil in the cytosol. Cytosine deaminase (EC 3.5.4.1), encoded by FCY1 [YPR062W].
- ATP + CMP <-> ADP + CDP in the cytosol. Cytidylate kinase (CMP) (EC 2.7.4.14, 2.7.4.25), no gene assigned.
- ATP + CDP <-> ADP + CTP in the cytosol. Nucleoside-diphosphate kinase (ATP:CDP) (EC 2.7.4.6), encoded by YNK1 [YKL067W].
- CTP + Reduced thioredoxin -> DCTP + H2O + Oxidized thioredoxin in the cytosol. Ribonucleoside triphosphate reductase  CTP (EC 1.17.4.2), encoded by TRX2 [YGR209C] or TRX1 [YLR043C].
- DCTP + H2O + H+ -> DUTP + Ammonium in the cytosol. DCTP deaminase (EC 3.5.4.13), encoded by DCD1 [YHR144C].
- DUTP + H2O -> DUMP + H+ + Diphosphate in the cytosol. DUTP diphosphatase (EC 3.6.1.-, 3.6.1.23, 3.6.1.9), encoded by DUT1 [YBR252W].
- DUMP + H2O -> Deoxyuridine + Phosphate in the cytosol. 5'-nucleotidase (dUMP) (EC 3.1.3.5, 3.1.3.89), no gene assigned.
- ATP + Deoxyuridine -> ADP + DUMP + H+ in the cytosol. Deoxyuridine kinase (ATP:Deoxyuridine) (EC 2.7.1.145, 2.7.1.21), no gene assigned.
- DUMP + 5,10-Methylenetetrahydrofolate -> 7,8-Dihydrofolate + DTMP in the cytosol. Thymidylate synthase (EC 2.1.1.45), encoded by CDC21 [YOR074C].
- ATP + DTMP <-> ADP + DTDP in the cytosol. DTMP kinase (EC 2.7.4.12, 2.7.4.13, 2.7.4.9), encoded by CDC8 [YJR057W].
- ATP + DTDP <-> ADP + DTTP in the cytosol. Nucleoside-diphosphate kinase (ATP:dTDP) (EC 2.7.4.6), encoded by YNK1 [YKL067W].
- DTMP + H2O -> Phosphate + Thymidine in the cytosol. 5'-nucleotidase (dTMP) (EC 3.1.3.35, 3.1.3.5, 3.1.3.89), no gene assigned.
- ATP + Thymidine -> ADP + DTMP + H+ in the cytosol. Thymidine kinase (ATP:thymidine) (EC 2.7.1.145, 2.7.1.21), no gene assigned.
- ATP + DUMP <-> ADP + DUDP in the cytosol. Uridylate kinase (dUMP) (EC 2.7.4.13, 2.7.4.4, 2.7.4.9), encoded by URA6 [YKL024C].
- ATP + DUDP <-> ADP + DUTP in the cytosol. Nucleoside-diphosphate kinase (ATP:dUDP) (EC 2.7.4.6), encoded by YNK1 [YKL067W].
- ATP + DCDP <-> ADP + DCTP in the cytosol. Nucleoside-diphosphate kinase (ATP:dCDP) (EC 2.7.4.6), encoded by YNK1 [YKL067W].
- CDP + Reduced thioredoxin -> DCDP + H2O + Oxidized thioredoxin in the cytosol. Ribonucleoside-diphosphate reductase (CDP) (EC 1.17.4.1), encoded by (RNR2 [YJL026W] and RNR1 [YER070W] and TRX1 [YLR043C]) or (RNR2 [YJL026W] and RNR1 [YER070W] and TRX2 [YGR209C]).
- ATP + DCMP <-> ADP + DCDP in the cytosol. Cytidylate kinase (dCMP) (EC 2.7.4.13, 2.7.4.14, 2.7.4.25), no gene assigned.
- ATP + DAMP <-> ADP + DADP in the cytosol. Deoxyadenylate kinase (EC 2.7.4.11, 2.7.4.13, 2.7.4.3), no gene assigned.
- ATP + DADP <-> ADP + DATP in the cytosol. Nucleoside-diphosphate kinase (ATP:dADP) (EC 2.7.4.6), encoded by YNK1 [YKL067W].
- GTP + 2 H2O -> GMP + 2 H+ + 2 Phosphate in the cytosol. GTP diphosphohydrolase (EC 3.6.1.5), encoded by YND1 [YER005W].
- ADP + H2O -> AMP + H+ + Phosphate in the cytosol. Nucleoside diphosphatase  ADP (EC 3.1.3, 3.1.3.2, 3.6.1.15), encoded by YND1 [YER005W].
- GDP + H2O -> GMP + H+ + Phosphate in the cytosol. Nucleoside diphosphatase  GDP (EC 3.6.1.42, 3.6.1.5, 3.6.1.6), encoded by YND1 [YER005W].
- GDP + H2O -> GMP + H+ + Phosphate in the golgi apparatus. Nucleoside diphosphatase  GDP   Golgi (EC 3.6.1.42, 3.6.1.5, 3.6.1.6), encoded by GDA1 [YEL042W].
- H2O + UDP -> H+ + Phosphate + UMP in the cytosol. Nucleoside diphosphatase  UDP (EC 3.1.3.2, 3.6.1.5, 3.6.1.6), encoded by YND1 [YER005W].
- ATP + GDP <-> ADP + GTP in the cytosol. Nucleoside-diphosphate kinase (ATP:GDP) (EC 2.7.4.6), encoded by YNK1 [YKL067W].
- ATP + UDP <-> ADP + UTP in the cytosol. Nucleoside-diphosphate kinase (ATP:UDP) (EC 2.7.4.6), encoded by YNK1 [YKL067W].
- Reduced thioredoxin + UTP -> DUTP + H2O + Oxidized thioredoxin in the cytosol. Ribonucleoside triphosphate reductase  UTP (EC 1.17.4.2), encoded by TRX1 [YLR043C] or TRX2 [YGR209C].
- 2 H2O + UTP -> 2 H+ + 2 Phosphate + UMP in the cytosol. UTP diphosphohydrolase (EC 3.6.1.5), encoded by YND1 [YER005W].
- ATP + H+ + Nicotinate D-ribonucleotide -> Deamino-NAD+ + Diphosphate in the cytosol. Nicotinate-nucleotide adenylyltransferase (EC 2.7.7.1, 2.7.7.18), encoded by NMA1 [YLR328W].
- DCMP + H2O -> Deoxycytidine + Phosphate in the cytosol. 5'-nucleotidase (dCMP) (EC 3.1.3.5, 3.1.3.89), no gene assigned.
- Deoxycytidine + H2O + H+ -> Deoxyuridine + Ammonium in the cytosol. Deoxycytidine deaminase (EC 3.5.4.5), encoded by CDD1 [YLR245C].
- CMP + H2O -> Cytidine + Phosphate in the cytosol. 5'-nucleotidase (CMP) (EC 3.1.3.5, 3.1.3.91), encoded by SDT1 [YGL224C].
- Cytidine + H2O + H+ -> Ammonium + Uridine in the cytosol. Cytidine deaminase (EC 3.5.4.5), encoded by CDD1 [YLR245C].
- Cytidine + GTP -> CMP + GDP + H+ in the cytosol. Cytidine kinase (GTP) (EC 2.7.1.213, 2.7.1.48), encoded by URK1 [YNR012W].
- DAMP + H2O -> Deoxyadenosine + Phosphate in the cytosol. 5'-nucleotidase (dAMP) (EC 3.1.3.5, 3.1.3.89), no gene assigned.
- Deoxyadenosine + H2O + H+ -> Deoxyinosine + Ammonium in the cytosol. Deoxyadenosine deaminase (EC 3.5.4.4), encoded by AAH1 [YNL141W].
- AMP + H2O -> Adenosine + Phosphate in the cytosol. 5'-nucleotidase (AMP) (EC 3.1.3.5), no gene assigned.
- Adenosine + H2O + H+ -> Inosine + Ammonium in the cytosol. Adenosine deaminase (EC 3.5.4.4), encoded by AAH1 [YNL141W].
- Adenosine + ATP -> ADP + AMP + H+ in the cytosol. Adenosine kinase (EC 2.7.1.20, 2.7.1.74), encoded by ADO1 [YJR105W].
- GTP + H2O -> GDP + H+ + Phosphate in the cytosol. Nucleoside-triphosphatase (GTP) (EC 3.6.1.15, 3.6.1.5, 3.6.5.1), no gene assigned.
- 3',5'-Cyclic GMP + H2O -> GMP + H+ in the cytosol. 3',5'-cyclic-nucleotide phosphodiesterase (EC 3.1.4.17, 3.1.4.35), encoded by PDE2 [YOR360C].
- ADP + Reduced thioredoxin -> DADP + H2O + Oxidized thioredoxin in the cytosol. Ribonucleoside-diphosphate reductase (ADP) (EC 1.17.4.1), encoded by (RNR2 [YJL026W] and RNR1 [YER070W] and TRX1 [YLR043C]) or (RNR2 [YJL026W] and RNR3 [YIL066C] and TRX1 [YLR043C]) or (RNR2 [YJL026W] and RNR3 [YIL066C] and TRX2 [YGR209C]) or (RNR2 [YJL026W] and RNR1 [YER070W] and TRX2 [YGR209C]).
- ADP + Reduced thioredoxin -> DADP + H2O + Oxidized thioredoxin in the nucleus. Ribonucleoside diphosphate reductase  nuclear (EC 1.17.4.1), encoded by (RNR4 [YGR180C] and RNR1 [YER070W] and TRX1 [YLR043C]) or (RNR3 [YIL066C] and RNR4 [YGR180C] and TRX1 [YLR043C]) or (RNR3 [YIL066C] and RNR4 [YGR180C] and TRX2 [YGR209C]) or (RNR4 [YGR180C] and RNR1 [YER070W] and TRX2 [YGR209C]).
- GDP + Reduced thioredoxin -> DGDP + H2O + Oxidized thioredoxin in the cytosol. Ribonucleoside-diphosphate reductase (GDP) (EC 1.17.4.1), encoded by (RNR2 [YJL026W] and RNR1 [YER070W] and TRX1 [YLR043C]) or (RNR2 [YJL026W] and RNR1 [YER070W] and TRX2 [YGR209C]).
- ATP + DGMP <-> ADP + DGDP in the cytosol. Deoxyguanylate kinase (dGMP:ATP) (EC 2.7.4.12, 2.7.4.13, 2.7.4.8), encoded by GUK1 [YDR454C].
- DGDP + H2O -> DGMP + H+ + Phosphate in the cytosol. Nucleoside diphosphatase  dGDP (EC 3.1.3.5, 3.6.1.6), no gene assigned.
- DGMP + H2O -> Deoxyguanosine + Phosphate in the cytosol. 5'-nucleotidase (dGMP) (EC 3.1.3.5, 3.1.3.89), no gene assigned.
- ATP + DGDP <-> ADP + DGTP in the cytosol. Nucleoside-diphosphate kinase (ATP:dGDP) (EC 2.7.4.6), encoded by YNK1 [YKL067W].
- DGTP + H2O -> DGDP + H+ + Phosphate in the cytosol. Nucleoside triphosphatase  dGTP (EC 3.6.1, 3.6.1.15), no gene assigned.
- GDP + Reduced thioredoxin -> DGDP + H2O + Oxidized thioredoxin in the nucleus. Ribonucleoside diphosphate reductase  GDP   nuclear (EC 1.17.4.1), encoded by (RNR4 [YGR180C] and RNR1 [YER070W] and TRX1 [YLR043C]) or (RNR4 [YGR180C] and RNR1 [YER070W] and TRX2 [YGR209C]).
- CDP + Reduced thioredoxin -> DCDP + H2O + Oxidized thioredoxin in the nucleus. Ribonucleoside diphosphate reductase  CDP   nuclear (EC 1.17.4.1), encoded by (RNR4 [YGR180C] and RNR1 [YER070W] and TRX1 [YLR043C]) or (RNR4 [YGR180C] and RNR1 [YER070W] and TRX2 [YGR209C]).
- Reduced thioredoxin + UDP -> DUDP + H2O + Oxidized thioredoxin in the cytosol. Ribonucleoside-diphosphate reductase (UDP) (EC 1.17.4.1), encoded by (RNR2 [YJL026W] and RNR1 [YER070W] and TRX1 [YLR043C]) or (RNR2 [YJL026W] and RNR1 [YER070W] and TRX2 [YGR209C]).
- Reduced thioredoxin + UDP -> DUDP + H2O + Oxidized thioredoxin in the nucleus. Ribonucleoside diphosphate reductase  UDP   nuclear (EC 1.17.4.1), encoded by (RNR4 [YGR180C] and RNR1 [YER070W] and TRX1 [YLR043C]) or (RNR4 [YGR180C] and RNR1 [YER070W] and TRX2 [YGR209C]).
- ATP + DUMP <-> ADP + DUDP in the nucleus. Uridylate kinase  dUMP   nuclear (EC 2.7.4.13, 2.7.4.4, 2.7.4.9), encoded by URA6 [YKL024C].
- ATP + Reduced thioredoxin -> DATP + H2O + Oxidized thioredoxin in the cytosol. Ribonucleoside triphosphate reductase  ATP (EC 1.17.4.2), encoded by TRX1 [YLR043C] or TRX2 [YGR209C].
- GTP + Reduced thioredoxin -> DGTP + H2O + Oxidized thioredoxin in the cytosol. Ribonucleoside triphosphate reductase  GTP (EC 1.17.4.2), encoded by TRX1 [YLR043C] or TRX2 [YGR209C].

Subsystem: Nucleotide Salvage Pathway